# Cardiolipin Biosynthesis CL(18:2(9Z,12Z)/18:4(6Z,9Z,12Z,15Z)/18:4(6Z,9Z,12Z,15Z)/22:5(7Z,10Z,13Z,16Z,19Z)) (SMP0217864)

Organism: Homo sapiens
Category: Metabolite Pathway / Metabolic

## Summary
Cardiolipin (CL) is an important component of the inner mitochondrial membrane where it constitutes about 20% of the total lipid composition. It is essential for the optimal function of numerous enzymes that are involved in mitochondrial energy metabolism (Wikipedia). Cardiolipin biosynthesis occurs mainly in the mitochondria, but there also exists an alternative synthesis route for CDP-diacylglycerol that takes place in the endoplasmic reticulum. This second route may supplement this pathway. All membrane-localized enzymes are coloured dark green in the image. First, dihydroxyacetone phosphate (or glycerone phosphate) from glycolysis is used by the cytosolic enzyme glycerol-3-phosphate dehydrogenase [NAD(+)] to synthesize sn-glycerol 3-phosphate. Second, the mitochondrial outer membrane enzyme glycerol-3-phosphate acyltransferase esterifies an acyl-group to the sn-1 position of sn-glycerol 3-phosphate to form 1-acyl-sn-glycerol 3-phosphate (lysophosphatidic acid or LPA). Third, the enzyme 1-acyl-sn-glycerol-3-phosphate acyltransferase converts LPA into phosphatidic acid (PA or 1,2-diacyl-sn-glycerol 3-phosphate) by esterifying an acyl-group to the sn-2 position of the glycerol backbone. PA is then transferred to the inner mitochondrial membrane to continue cardiolipin synthesis. Fourth, magnesium-dependent phosphatidate cytidylyltransferase catalyzes the conversion of PA into CDP-diacylglycerol. Fifth, CDP-diacylglycerol--glycerol-3-phosphate 3-phosphatidyltransferase synthesizes phosphatidylglycerophosphate (PGP). Sixth, phosphatidylglycerophosphatase and protein-tyrosine phosphatase dephosphorylates PGP to form phosphatidylglycerol (PG). Last, cardiolipin synthase catalyzes the synthesis of cardiolipin by transferring a phosphatidyl group from a second CDP-diacylglycerol to PG. It requires a divalent metal cation cofactor.